One subsystem of Parabacteroides_distasonis_MODEL (pavan-kumar-s/community_modelling), a genome-scale metabolic model of Parabacteroides distasonis: 3 reactions and 4 genes.
The model file names no subsystems; reactions are grouped by the subsystem or pathway that their identifiers have in BiGG, VMH, KEGG or MetaCyc, so a group may be only a fragment of its pathway.

1. Sulfate adenyltransferase
   H2O + ATP + GTP + Sulfate => Phosphate + PPi + GDP + H+ + APS  (cytosol)
   Genes: Parabacteroides_distasonis.CDS.514 and Parabacteroides_distasonis.CDS.513

2. O3-acetyl-L-serine:thiosulfate 2-amino-2-carboxyethyltransferase (reducing, L-cysteine-forming), EC 2.5.1.47, 2.5.1.49
   H2S2O3 + O-Acetyl-L-serine + trdrd => Acetate + H+ + Sulfite + L-Cysteine + trdox  (cytosol)
   Genes: Parabacteroides_distasonis.CDS.626

3. Adenosine 3',5'-bisphosphate 3'-phosphohydrolase, EC 3.1.3.7
   H2O + Adenosine 3-5-bisphosphate => Phosphate + AMP  (cytosol)
   Genes: Parabacteroides_distasonis.CDS.510

Genes: Parabacteroides_distasonis.CDS.514, Parabacteroides_distasonis.CDS.513, Parabacteroides_distasonis.CDS.626, Parabacteroides_distasonis.CDS.510

Subsystem: Cysteine Metabolism